One subsystem of Generic genome-scale metabolic model of Homo sapiens (QuantitativeBiology/ai-hackathon-humangem), a genome-scale metabolic model of Homo sapiens: 18 reactions and 15 genes.

1. 3-hydroxy-3-methylglutaryl-CoA synthase (acetoacetyl-CoA), EC 2.3.3.10
   acetoacetyl-CoA + acetyl-CoA + H2O -> CoA + H+ + HMG-CoA  (mitochondria)
   Genes: HMGCS2
   Evidence: PMID 11479731, 11087424, 11108725, 1358203, 7893153
   Rhea 10188; KEGG R01978; MetaNetX MNXR145223

2. decaprenyl diphosphate synthase (farnesyl-PP), EC 2.5.1.91
   farnesyl-PP + 7 isopentenyl-pPP -> all-trans-decaprenyl-diphosphate + 7 PPi  (cytosol)
   Genes: PDSS1 or PDSS2
   Rhea 27802; KEGG R09249

3. solanesyl-diphosphate:4-hydroxybenzoate nonaprenyltransferase, EC 2.5.1.39
   4-hydroxybenzoate + all-trans-decaprenyl-diphosphate -> 3-decaprenyl-4-hydroxybenzoate + PPi  (mitochondria)
   Genes: COQ2

4. coenzyme Q6, monooxygenase (3-decaprenyl-4-hydroxybenzoate), EC 1.14.13.-
   3-decaprenyl-4-hydroxybenzoate + H+ + NADPH + O2 -> 3,4-dihydroxy-5-all-trans-decaprenylbenzoate + H2O + NADP+  (mitochondria)
   Genes: COQ6
   MetaNetX MNXR94865

5. coenzyme Q3, methyltransferase (3,4-dihydroxy-5-all-trans-decaprenylbenzoate), EC 2.1.1.114
   3,4-dihydroxy-5-all-trans-decaprenylbenzoate + SAM -> 3-methoxy-4-hydroxy-5-all-trans-decaprenylbenzoate + H+ + SAH  (mitochondria)
   Genes: COQ3
   Rhea 44492; MetaNetX MNXR190910

6. 3-methoxy-4-hydroxy-5-all-trans-decaprenylbenzoate decarboxylation, EC 4.1.1.-
   3-methoxy-4-hydroxy-5-all-trans-decaprenylbenzoate + H+ -> 2-methoxy-6-(all-trans-decaprenyl)phenol + CO2  (mitochondria)
   Rhea 81275; MetaNetX MNXR97774

7. coenzyme Q6, monooxygenase (2-methoxy-6-(all-trans-decaprenyl)phenol), EC 1.14.13.-
   2-methoxy-6-(all-trans-decaprenyl)phenol + H+ + NADPH + O2 -> 2-methoxy-6-all trans-decaprenyl-2-methoxy-1,4-benzoquinol + H2O + NADP+  (mitochondria)
   Genes: COQ6
   MetaNetX MNXR122726

8. coenzyme Q5, methyltransferase (2-methoxy-6-all trans...), EC 2.1.1.201
   2-methoxy-6-all trans-decaprenyl-2-methoxy-1,4-benzoquinol + SAM -> 6-methoxy-3-methyl-2-all-trans-decaprenyl-1,4-benzoquinol + H+ + SAH  (mitochondria)
   Genes: COQ5
   Rhea 44764; MetaNetX MNXR189327

9. coenzyme Q7, hydroxylase, EC 1.14.-.-
   6-methoxy-3-methyl-2-all-trans-decaprenyl-1,4-benzoquinol + H+ + NADPH + O2 -> 3-demethylubiquinol-10 + H2O + NADP+  (mitochondria)
   Genes: COQ7
   MetaNetX MNXR158840

10. coenzyme Q3, methyltransferase (3-demethylubiquinol-10), EC 2.1.1.64
   3-demethylubiquinol-10 + SAM -> H+ + SAH + ubiquinol  (mitochondria)
   Genes: COQ3
   MetaNetX MNXR189329

11. S-(2E,6E)-farnesyl-L-cysteine oxidase, EC 1.8.3.5, 1.8.3.6
   farnesylcysteine + H2O + O2 -> 2-trans,6-trans-farnesal + cysteine + H2O2  (cytosol)
   Genes: PCYOX1
   Rhea 30231; KEGG R09562; MetaNetX MNXR112981

12. [protein] to [protein]-L-cysteine conversion
   [protein] + cysteine -> [protein]-L-cysteine + H2O  (cytosol)

13. farnesyl-diphosphate:protein-cysteine farnesyltransferase, EC 2.5.1.58
   [protein]-L-cysteine + farnesyl-PP -> PPi + S-farnesyl-protein  (cytosol)
   Genes: FNTA and FNTB
   Rhea 13345; KEGG R09844

14. CAAX protease, EC 3.4.22.-
   H2O + S-farnesyl-protein -> [protein C terminal]-S-farnesyl-L-cysteine + protein N terminal  (cytosol)
   Genes: ZMPSTE24
   KEGG R09845; MetaNetX MNXR113246

15. isoprenylcysteine carboxyl methyltransferase, EC 2.1.1.100
   [protein C terminal]-S-farnesyl-L-cysteine + SAM -> [protein C terminal]-S-farnesyl-L-cysteine-methyl ester + SAH  (cytosol)
   Genes: ICMT
   Rhea 21672; KEGG R04496

16. [protein C terminal]-S-farnesyl-L-cysteine-methyl ester hydrolysis
   [protein C terminal]-S-farnesyl-L-cysteine-methyl ester + H2O -> protein C terminal + S-[(2E,6E)-farnesyl]-L-cysteine methyl ester  (cytosol)
   KEGG R09847; MetaNetX MNXR113248

17. NADH:phylloquinone oxidoreductase, EC 1.6.5.2
   H+ + NADH + phylloquinone -> NAD+ + phylloquinol  (cytosol)
   Genes: NQO1
   Rhea 74075; KEGG R03816; MetaNetX MNXR108448

18. MAR20098, EC 2.5.1.87
   farnesyl-PP + 5 isopentenyl-pPP -> dehydrodolichol-diphosphate + 5 PPi  (endoplasmic reticulum)
   Genes: DHDDS
   Rhea 53008

Genes: HMGCS2, PDSS1, PDSS2, COQ2, COQ6, COQ3, COQ5, COQ7, FNTA, FNTB, ZMPSTE24, ICMT, PCYOX1, NQO1, DHDDS

Subsystem: Terpenoid backbone biosynthesis